Bifidobacterium longum DJO10A (maitevs/proyecto_redes): Amino Acid Metabolism
Organism: Bifidobacterium longum DJO10A
3 reactions and 6 genes.
The model file names no subsystems; reactions are grouped by the subsystem or pathway that their identifiers have in BiGG, VMH, KEGG or MetaCyc, so a group may be only a fragment of its pathway.

1. 2-Acetolactate pyruvate-lyase (carboxylating), EC 2.2.1.6
   (S)-2-Acetolactate + Thiamine diphosphate <-> Hydroxy ethyl Thiamin diphosphate + Pyruvate  (cytosol)
   Genes: 6666666.58915.peg.1084 and 6666666.58915.peg.1083

2. Pyridoxine biosynthesis glutamine amidotransferase
   Glyceraldehyde 3-phosphate + L-glutamine + D-ribulose 5-phosphate(2-) -> L-glutamate + H+ + 3 H2O + phosphate + Pyridoxal 5-phosphate  (cytosol)
   Genes: 6666666.58915.peg.941 or 6666666.58915.peg.940

3. Ornithine transacetylase, EC 2.3.1.35
   N(2)-acetyl-L-ornithine + L-glutamate <-> N-acetyl-L-glutamate(2-) + L-Ornithine  (cytosol)
   Genes: 205913.11.peg.19 or 6666666.58915.peg.850

Genes: 6666666.58915.peg.1084, 6666666.58915.peg.1083, 205913.11.peg.19, 6666666.58915.peg.850, 6666666.58915.peg.941, 6666666.58915.peg.940